Pantothenate and CoA biosynthesis in Vesicomyosocius okutanii subsp. Calyptogena okutanii (strain HA)
Subsystem of Path2Models BMID000000141810, a genome-scale metabolic model of Vesicomyosocius okutanii subsp. Calyptogena okutanii (strain HA). It holds 20 reactions and 26 genes.
The model assigns no subsystems; reactions are grouped by the KEGG pathway of their KEGG reaction, so a group may be only a fragment of its pathway. Arrows are two-way because the pipeline did not curate directions.

- H(+) + 2 pyruvate <-> CO(2) + 2-acetyllactate in the intracellular. pyruvate:pyruvate acetaldehydetransferase (decarboxylating) (EC 2.2.1.6, 4.1.3.18), encoded by COSY_0411 or COSY_0412 or MetaCyc_GHZZ_410_MONOMER or MetaCyc_GHZZ_411_MONOMER.
- H(+) + 2-acetyllactate + NADPH <-> NADP(+) + 2,3-dihydroxy-3-methylbutanoate in the intracellular. 2,3-Dihydroxy-3-methylbutanoate:NADP+ oxidoreductase (isomerizing) (EC 1.1.1.86), encoded by COSY_0413 or MetaCyc_GHZZ_412_MONOMER.
- 2,3-dihydroxy-3-methylbutanoate <-> H2O + 3-methyl-2-oxobutanoate in the intracellular. 2,3-Dihydroxy-3-methylbutanoate hydro-lyase (EC 4.2.1.9), encoded by COSY_0485 or MetaCyc_GHZZ_484_MONOMER.
- 3-methyl-2-oxobutanoate + L-glutamate <-> L-valine zwitterion + 2-oxoglutarate in the intracellular. L-Valine:2-oxoglutarate aminotransferase (EC 2.6.1.42, 2.6.1.6), encoded by COSY_0539 or MetaCyc_GHZZ_538_MONOMER.
- (6R)-5,10-methylenetetrahydrofolate + H2O + 3-methyl-2-oxobutanoate <-> (6S)-5,6,7,8-tetrahydrofolate + 2-dehydropantoate in the intracellular. 5,10-Methylenetetrahydrofolate:3-methyl-2-oxobutanoate hydroxymethyltransferase (EC 2.1.2.11), encoded by COSY_0384 or MetaCyc_GHZZ_383_MONOMER.
- H(+) + NADPH + 2-dehydropantoate <-> NADP(+) + (R)-pantoate in the intracellular. (R)-Pantoate:NADP+ 2-oxidoreductase (EC 1.1.1.169), no gene assigned.
- H(+) + diphosphate(3-) + AMP + (R)-pantothenate <-> beta-alanine zwitterion + ATP + (R)-pantoate in the intracellular. (R)-Pantoate:beta-alanine ligase (AMP-forming) (EC 6.3.2.1), encoded by COSY_0385 or MetaCyc_GHZZ_384_MONOMER.
- H(+) + L-aspartate(1-) <-> CO(2) + beta-alanine zwitterion in the intracellular. L-aspartate 1-carboxy-lyase (beta-alanine-forming) (EC 4.1.1.11, 4.1.1.15), encoded by COSY_0771 or MetaCyc_GHZZ_770_MONOMER.
- H2O + (R)-pantothenate <-> beta-alanine zwitterion + (R)-pantoate in the intracellular. Pantothenate amidohydrolase (EC 3.5.1.22), encoded by COSY_0385.
- H(+) + N-[(R)-4-phosphonatopantothenoyl]-L-cysteinate <-> CO(2) + D-pantetheine 4'-phosphate in the intracellular. N-[(R)-4'-Phosphopantothenoyl]-L-cysteine carboxy-lyase (EC 4.1.1.36), encoded by COSY_0727 or MetaCyc_GHZZ_726_MONOMER.
- H(+) + D-pantetheine 4'-phosphate + ADP <-> pantetheine + ATP in the intracellular. ATP:pantothenate 4'-phosphotransferase (EC 2.7.1.33, 2.7.1.34), encoded by COSY_0319.
- H(+) + ATP + D-pantetheine 4'-phosphate <-> diphosphate(3-) + 3'-dephospho-CoA(2-) in the intracellular. ATP:pantetheine-4'-phosphate adenylyltransferase (EC 2.7.7.3), encoded by COSY_0345 or MetaCyc_GHZZ_344_MONOMER.
- H(+) + CoA + ADP <-> ATP + 3'-dephospho-CoA(2-) in the intracellular. ATP:dephospho-CoA 3'-phosphotransferase (EC 2.7.1.24), encoded by COSY_0065 or MetaCyc_GHZZ_66_MONOMER.
- H2O + 3'-dephospho-CoA(2-) <-> 2 H(+) + AMP + D-pantetheine 4'-phosphate in the intracellular. Dephospho-CoA nucleotidohydrolase (EC 3.6.1.9), encoded by COSY_0345.
- H2O + holo-[acyl-carrier protein] <-> apo-[acyl-carrier protein] + D-pantetheine 4'-phosphate in the intracellular. [Acyl-carrier-protein] 4'-pantetheine-phosphohydrolase (EC 3.1.4.14), no gene assigned.
- CoA + apo-[acyl-carrier protein] <-> adenosine 3',5'-bisphosphate + holo-[acyl-carrier protein] in the intracellular. CoA:apo-[acyl-carrier-protein] pantetheinephosphotransferase (EC 2.7.8.-, 2.7.8.7), encoded by COSY_0563 or MetaCyc_GHZZ_562_MONOMER.
- H(+) + diphosphate(3-) + AMP + N-[(R)-4-phosphonatopantothenoyl]-L-cysteinate <-> ATP + (R)-4'-phosphopantothenate + L-cysteine zwitterion in the intracellular. (R)-4'-Phosphopantothenate:L-cysteine ligase (EC 6.3.2.5), encoded by COSY_0727.
- (R)-4'-phosphopantothenate + L-cysteine zwitterion + CTP(3-) <-> H(+) + diphosphate(3-) + CMP + N-[(R)-4-phosphonatopantothenoyl]-L-cysteinate in the intracellular. (R)-4'-Phosphopantothenate:L-cysteine ligase (EC 6.3.2.5), encoded by COSY_0727 or MetaCyc_GHZZ_726_MONOMER.
- H(+) + N-[(R)-4-phosphonatopantothenoyl]-L-cysteinate + ADP <-> ATP + N-[(R)-pantothenoyl]-L-cysteinate in the intracellular. ATP:pantothenate 4'-phosphotransferase (EC 2.7.1.33), encoded by COSY_0319.
- H(+) + (R)-4'-phosphopantothenate + ADP <-> ATP + (R)-pantothenate in the intracellular. ATP:pantothenate 4'-phosphotransferase (EC 2.7.1.33), encoded by COSY_0319 or MetaCyc_GHZZ_318_MONOMER.